modelPP_SOD (edkerk/pcSecYeastSpecies): Reactions with no subsystem (part 62 of 128)
Organism: Komagataella phaffii GS115
18082 reactions and 849 genes.

10937. r_PAS_chr1-1_0424_subunit_degradation
   362 H2O + 362 ATP + PAS_chr1-1_0424_subunit → 362 H+ + 362 Phosphate + 11 L-Glutamine + 11 L-Glutamate + 362 ADP + 8 L-Methionine + 19 L-Serine + 15 L-Alanine + 17 L-Aspartate + 11 Glycine + 21 L-Asparagine + 15 L-Arginine + 5 L-Tryptophan + 14 L-Phenylalanine + 11 L-Lysine + 10 L-Tyrosine + 22 L-Threonine + 4 L-Cysteine + 27 L-Leucine + 5 L-Histidine + 22 L-Valine + 10 L-Proline + 22 L-Isoleucine  (cytoplasm)

10938. PAS_chr1-1_0427 folding into c (PAS_chr1-1_0427_folding_c)
   PAS_chr1-1_0427_peptide → PAS_chr1-1_0427_folding  (cytoplasm)

10939. PAS_chr1-1_0427 Misfolding (PAS_chr1-1_0427_misfold_c)
   PAS_chr1-1_0427_folding → PAS_chr1-1_0427_misfolding  (cytoplasm)

10940. PAS_chr1-1_0427 Misfolding (PAS_chr1-1_0427_degradation_misfolding_c)
   PAS_chr1-1_0427_misfolding → PAS_chr1-1_0427_subunit  (cytoplasm)

10941. r_PAS_chr1-1_0427_subunit_degradation
   297 H2O + 297 ATP + PAS_chr1-1_0427_subunit → 297 H+ + 297 Phosphate + 15 L-Glutamine + 14 L-Glutamate + 297 ADP + 4 L-Methionine + 14 L-Serine + 6 L-Alanine + 12 L-Aspartate + 17 Glycine + 13 L-Asparagine + 17 L-Arginine + 2 L-Tryptophan + 6 L-Phenylalanine + 13 L-Lysine + 5 L-Tyrosine + 17 L-Threonine + 3 L-Cysteine + 32 L-Leucine + 6 L-Histidine + 8 L-Valine + 6 L-Proline + 20 L-Isoleucine  (cytoplasm)

10942. PAS_chr1-1_0428_Post_translation_PSTA_sec_RAC_complex
   PAS_chr1-1_0428_peptide → PAS_chr1-1_0428_translocate_1  (cytoplasm)

10943. PAS_chr1-1_0428_Post_translation_PSTA_sec_Ssa1_Ydj1_Snl1_complex
   H2O + ATP + PAS_chr1-1_0428_translocate_1 → H+ + Phosphate + ADP + PAS_chr1-1_0428_translocate_2  (cytoplasm)

10944. PAS_chr1-1_0428_Post_translation_PSTA_sec_SEC61SEC63C_complex
   PAS_chr1-1_0428_translocate_2 → PAS_chr1-1_0428_translocate_3  (cytoplasm)

10945. PAS_chr1-1_0430 folding into c (PAS_chr1-1_0430_folding_c)
   PAS_chr1-1_0430_peptide → PAS_chr1-1_0430_folding  (cytoplasm)

10946. PAS_chr1-1_0430 Misfolding (PAS_chr1-1_0430_misfold_c)
   PAS_chr1-1_0430_folding → PAS_chr1-1_0430_misfolding  (cytoplasm)

10947. PAS_chr1-1_0430 Misfolding (PAS_chr1-1_0430_degradation_misfolding_c)
   PAS_chr1-1_0430_misfolding → PAS_chr1-1_0430_subunit  (cytoplasm)

10948. r_PAS_chr1-1_0430_subunit_degradation
   705 H2O + 705 ATP + PAS_chr1-1_0430_subunit → 705 H+ + 705 Phosphate + 19 L-Glutamine + 33 L-Glutamate + 705 ADP + 14 L-Methionine + 39 L-Serine + 42 L-Alanine + 32 L-Aspartate + 46 Glycine + 23 L-Asparagine + 41 L-Arginine + 22 L-Phenylalanine + 22 L-Lysine + 20 L-Tyrosine + 21 L-Threonine + 12 L-Cysteine + 42 L-Leucine + 10 L-Histidine + 46 L-Valine + 24 L-Proline + 36 L-Isoleucine  (cytoplasm)

10949. PAS_chr1-1_0436 folding into c (PAS_chr1-1_0436_folding_c)
   PAS_chr1-1_0436_peptide → PAS_chr1-1_0436_folding  (cytoplasm)

10950. PAS_chr1-1_0436 Misfolding (PAS_chr1-1_0436_misfold_c)
   PAS_chr1-1_0436_folding → PAS_chr1-1_0436_misfolding  (cytoplasm)

10951. PAS_chr1-1_0436 Misfolding (PAS_chr1-1_0436_degradation_misfolding_c)
   PAS_chr1-1_0436_misfolding → PAS_chr1-1_0436_subunit  (cytoplasm)

10952. r_PAS_chr1-1_0436_subunit_degradation
   425 H2O + 425 ATP + PAS_chr1-1_0436_subunit → 425 H+ + 425 Phosphate + 8 L-Glutamine + 16 L-Glutamate + 425 ADP + 8 L-Methionine + 30 L-Serine + 34 L-Alanine + 22 L-Aspartate + 16 Glycine + 17 L-Asparagine + 22 L-Arginine + L-Tryptophan + 6 L-Phenylalanine + 16 L-Lysine + 7 L-Tyrosine + 16 L-Threonine + 7 L-Cysteine + 31 L-Leucine + 7 L-Histidine + 23 L-Valine + 9 L-Proline + 32 L-Isoleucine  (cytoplasm)

10953. PAS_chr1-1_0447_Post_translation_PSTA_sec_RAC_complex
   PAS_chr1-1_0447_peptide → PAS_chr1-1_0447_translocate_1  (cytoplasm)

10954. PAS_chr1-1_0447_Post_translation_PSTA_sec_Ssa1_Ydj1_Snl1_complex
   H2O + ATP + PAS_chr1-1_0447_translocate_1 → H+ + Phosphate + ADP + PAS_chr1-1_0447_translocate_2  (cytoplasm)

10955. PAS_chr1-1_0447_Post_translation_PSTA_sec_SEC61SEC63C_complex
   PAS_chr1-1_0447_translocate_2 → PAS_chr1-1_0447_translocate_3  (cytoplasm)

10956. PAS_chr1-1_0448 folding into c (PAS_chr1-1_0448_folding_c)
   PAS_chr1-1_0448_peptide → PAS_chr1-1_0448_folding  (cytoplasm)

10957. PAS_chr1-1_0448 Misfolding (PAS_chr1-1_0448_misfold_c)
   PAS_chr1-1_0448_folding → PAS_chr1-1_0448_misfolding  (cytoplasm)

10958. PAS_chr1-1_0448 Misfolding (PAS_chr1-1_0448_degradation_misfolding_c)
   PAS_chr1-1_0448_misfolding → PAS_chr1-1_0448_subunit  (cytoplasm)

10959. r_PAS_chr1-1_0448_subunit_degradation
   292 H2O + 292 ATP + PAS_chr1-1_0448_subunit → 292 H+ + 292 Phosphate + 14 L-Glutamine + 20 L-Glutamate + 292 ADP + 3 L-Methionine + 18 L-Serine + 16 L-Alanine + 13 L-Aspartate + 11 Glycine + 7 L-Asparagine + 21 L-Arginine + 7 L-Tryptophan + 12 L-Phenylalanine + 11 L-Lysine + 6 L-Tyrosine + 7 L-Threonine + 16 L-Leucine + 2 L-Histidine + 18 L-Valine + 14 L-Proline + 10 L-Isoleucine  (cytoplasm)

10960. PAS_chr1-1_0457 folding into c (PAS_chr1-1_0457_folding_c)
   PAS_chr1-1_0457_peptide → PAS_chr1-1_0457_folding  (cytoplasm)

10961. PAS_chr1-1_0457 Misfolding (PAS_chr1-1_0457_misfold_c)
   PAS_chr1-1_0457_folding → PAS_chr1-1_0457_misfolding  (cytoplasm)

10962. PAS_chr1-1_0457 Misfolding (PAS_chr1-1_0457_degradation_misfolding_c)
   PAS_chr1-1_0457_misfolding → PAS_chr1-1_0457_subunit  (cytoplasm)

10963. r_PAS_chr1-1_0457_subunit_degradation
   711 H2O + 711 ATP + PAS_chr1-1_0457_subunit → 711 H+ + 711 Phosphate + 15 L-Glutamine + 35 L-Glutamate + 711 ADP + 13 L-Methionine + 64 L-Serine + 22 L-Alanine + 25 L-Aspartate + 21 Glycine + 38 L-Asparagine + 39 L-Arginine + 4 L-Tryptophan + 20 L-Phenylalanine + 37 L-Lysine + 21 L-Tyrosine + 32 L-Threonine + 4 L-Cysteine + 56 L-Leucine + 12 L-Histidine + 32 L-Valine + 23 L-Proline + 35 L-Isoleucine  (cytoplasm)

10964. PAS_chr1-1_0459_Post_translation_PSTA_sec_RAC_complex
   PAS_chr1-1_0459_peptide → PAS_chr1-1_0459_translocate_1  (cytoplasm)

10965. PAS_chr1-1_0459_Post_translation_PSTA_sec_Ssa1_Ydj1_Snl1_complex
   H2O + ATP + PAS_chr1-1_0459_translocate_1 → H+ + Phosphate + ADP + PAS_chr1-1_0459_translocate_2  (cytoplasm)

10966. PAS_chr1-1_0459_Post_translation_PSTA_sec_SEC61SEC63C_complex
   PAS_chr1-1_0459_translocate_2 → PAS_chr1-1_0459_translocate_3  (cytoplasm)

10967. PAS_chr1-1_0490 folding into c (PAS_chr1-1_0490_folding_c)
   PAS_chr1-1_0490_peptide → PAS_chr1-1_0490_folding  (cytoplasm)

10968. PAS_chr1-1_0490 Misfolding (PAS_chr1-1_0490_misfold_c)
   PAS_chr1-1_0490_folding → PAS_chr1-1_0490_misfolding  (cytoplasm)

10969. PAS_chr1-1_0490 Misfolding (PAS_chr1-1_0490_degradation_misfolding_c)
   PAS_chr1-1_0490_misfolding → PAS_chr1-1_0490_subunit  (cytoplasm)

10970. r_PAS_chr1-1_0490_subunit_degradation
   452 H2O + 452 ATP + PAS_chr1-1_0490_subunit → 452 H+ + 452 Phosphate + 3 L-Glutamine + 24 L-Glutamate + 452 ADP + 6 L-Methionine + 21 L-Serine + 31 L-Alanine + 19 L-Aspartate + 30 Glycine + 14 L-Asparagine + 11 L-Arginine + 14 L-Phenylalanine + 22 L-Lysine + 12 L-Tyrosine + 14 L-Threonine + 12 L-Cysteine + 27 L-Leucine + 10 L-Histidine + 37 L-Valine + 18 L-Proline + 24 L-Isoleucine  (cytoplasm)

10971. PAS_chr1-1_0498_Post_translation_PSTA_sec_RAC_complex
   PAS_chr1-1_0498_peptide → PAS_chr1-1_0498_translocate_1  (cytoplasm)

10972. PAS_chr1-1_0498_Post_translation_PSTA_sec_Ssa1_Ydj1_Snl1_complex
   H2O + ATP + PAS_chr1-1_0498_translocate_1 → H+ + Phosphate + ADP + PAS_chr1-1_0498_translocate_2  (cytoplasm)

10973. PAS_chr1-1_0498_Post_translation_PSTA_sec_SEC61SEC63C_complex
   PAS_chr1-1_0498_translocate_2 → PAS_chr1-1_0498_translocate_3  (cytoplasm)

10974. PAS_chr1-1_0498_OG_EROG_Pmt2p_Pmt5p_Pmt1p_Pmt6p_Pmt4p_complex ER O-glycosylation (PAS_chr1-1_0498_OG_EROG_sec_Pmt2p_Pmt5p_Pmt1p_Pmt6p_Pmt4p_complex)
   Dolichyl phosphate D-mannose + PAS_chr1-1_0498 → Dolichyl phosphate + PAS_chr1-1_0498_OG_M1  (endoplasmic reticulum)

10975. PAS chr1-1 0498 OG M1 ERAD misfold sec Kar2p complex (PAS_chr1-1_0498_misfold_ERAD_sec_Kar2p_complex)
   7 ATP + 7 H2O + PAS_chr1-1_0498_OG_M1 → 7 ADP + 7 Phosphate + 7 H+ + PAS_chr1-1_0498_OG_M1_misf  (endoplasmic reticulum)

10976. PAS chr1-1 0498 OG M1 ERAD2B (PAS_chr1-1_0498_ERAD2B)
   PAS_chr1-1_0498_OG_M1_misf → PAS_chr1-1_0498_OG_M1_misf_G1  (endoplasmic reticulum)

10977. PAS_chr1-1_0498_OG_M1_ER no real function3 (PAS_chr1-1_0498_ERAD3B)
   PAS_chr1-1_0498_OG_M1_misf_G1 → PAS_chr1-1_0498_OG_M1_misf_G2  (endoplasmic reticulum)

10978. PAS_chr1-1_0498_OG_M1_ER no real function4 (PAS_chr1-1_0498_ERAD4B)
   PAS_chr1-1_0498_OG_M1_misf_G2 → PAS_chr1-1_0498_OG_M1_misf_G3  (endoplasmic reticulum)

10979. PAS chr1-1 0498 OG M1 GPImisfoldII (PAS_chr1-1_0498_ERAD5B)
   PAS_chr1-1_0498_OG_M1_misf_G3 → PAS_chr1-1_0498_OG_M1_misf_G4  (endoplasmic reticulum)

10980. PAS chr1-1 0498 OG M1 sec Ubc6p Ubc7p Hrd1p Hrd3p Der1p complex (PAS_chr1-1_0498_ERADM_sec_Ubc6p_Ubc7p_Hrd1p_Hrd3p_Der1p_complex)
   PAS_chr1-1_0498_OG_M1_misf_G4 → PAS_chr1-1_0498_OG_M1_misf_G5  (endoplasmic reticulum)

10981. PAS chr1-1 0498 OG M1 ERADM2 sec Ubc6p Ubc7p Doa10p complex (PAS_chr1-1_0498_ERADM2_sec_Ubc6p_Ubc7p_Doa10p_complex)
   PAS_chr1-1_0498_OG_M1_misf_G4 → PAS_chr1-1_0498_OG_M1_misf_G5  (endoplasmic reticulum)

10982. PAS chr1-1 0498 OG M1 cycle accumulation (PAS_chr1-1_0498_cycle_accumulation)
   PAS_chr1-1_0498_OG_M1_misf → PAS_chr1-1_0498_OG_M1_misf2  (endoplasmic reticulum)

10983. PAS chr1-1 0498 OG M1 cycle accumulation sec acc kar2p complex (PAS_chr1-1_0498_cycle_accumulation_sec_acc_Kar2p_complex)
   70 ATP + 70 H2O + PAS_chr1-1_0498_OG_M1_misf2 → 70 ADP + 70 Phosphate + 70 H+ + PAS_chr1-1_0498_OG_M1_misfolding_acc  (endoplasmic reticulum)

10984. PAS_chr1-1_0498_OG_M1_COPII_TransM_ERGL1B_sec_Sec12p_Sar1p_Sec23p_Sec24p_Bet1p_Bos1p_complex Pre budding complex forming for soluble proteins (PAS_chr1-1_0498_COPII_TransM_ERGL1B_sec_Sec12p_Sar1p_Sec23p_Sec24p_Bet1p_Bos1p_complex)
   H2O + GTP + PAS_chr1-1_0498_OG_M1 → Phosphate + H+ + GDP + PAS_chr1-1_0498_OG_M1_COP_coated  (endoplasmic reticulum)

10985. PAS_chr1-1_0498_OG_M1_COPII_TransM_ERGL1B_sec_Sec12p_Sar1p_Shl23p_Lst1p_Bet1p_Bos1p_complex Pre budding complex forming for soluble proteins (PAS_chr1-1_0498_COPII_TransM_ERGL1B_sec_Sec12p_Sar1p_Shl23p_Lst1p_Bet1p_Bos1p_complex)
   H2O + GTP + PAS_chr1-1_0498_OG_M1 → Phosphate + H+ + GDP + PAS_chr1-1_0498_OG_M1_COP_coated  (endoplasmic reticulum)

10986. PAS_chr1-3_0016 folding into c (PAS_chr1-3_0016_folding_c)
   PAS_chr1-3_0016_peptide → PAS_chr1-3_0016_folding  (cytoplasm)

10987. PAS_chr1-3_0016 Misfolding (PAS_chr1-3_0016_misfold_c)
   PAS_chr1-3_0016_folding → PAS_chr1-3_0016_misfolding  (cytoplasm)

10988. PAS_chr1-3_0016 Misfolding (PAS_chr1-3_0016_degradation_misfolding_c)
   PAS_chr1-3_0016_misfolding → PAS_chr1-3_0016_subunit  (cytoplasm)

10989. r_PAS_chr1-3_0016_subunit_degradation
   331 H2O + 331 ATP + PAS_chr1-3_0016_subunit → 331 H+ + 331 Phosphate + 10 L-Glutamine + 16 L-Glutamate + 331 ADP + 3 L-Methionine + 22 L-Serine + 25 L-Alanine + 11 L-Aspartate + 28 Glycine + 10 L-Asparagine + 8 L-Arginine + 2 L-Tryptophan + 10 L-Phenylalanine + 17 L-Lysine + 3 L-Tyrosine + 15 L-Threonine + 28 L-Leucine + L-Histidine + 21 L-Valine + 8 L-Proline + 18 L-Isoleucine  (cytoplasm)

10990. PAS_chr1-3_0023 folding into c (PAS_chr1-3_0023_folding_c)
   PAS_chr1-3_0023_peptide → PAS_chr1-3_0023_folding  (cytoplasm)

10991. PAS_chr1-3_0023 Misfolding (PAS_chr1-3_0023_misfold_c)
   PAS_chr1-3_0023_folding → PAS_chr1-3_0023_misfolding  (cytoplasm)

10992. PAS_chr1-3_0023 Misfolding (PAS_chr1-3_0023_degradation_misfolding_c)
   PAS_chr1-3_0023_misfolding → PAS_chr1-3_0023_subunit  (cytoplasm)

10993. r_PAS_chr1-3_0023_subunit_degradation
   859 H2O + 859 ATP + PAS_chr1-3_0023_subunit → 859 H+ + 859 Phosphate + 16 L-Glutamine + 42 L-Glutamate + 859 ADP + 9 L-Methionine + 53 L-Serine + 60 L-Alanine + 39 L-Aspartate + 43 Glycine + 25 L-Asparagine + 26 L-Arginine + 7 L-Tryptophan + 25 L-Phenylalanine + 35 L-Lysine + 15 L-Tyrosine + 44 L-Threonine + 10 L-Cysteine + 63 L-Leucine + 22 L-Histidine + 46 L-Valine + 40 L-Proline + 42 L-Isoleucine  (cytoplasm)

10994. PAS_chr1-3_0028 folding into c (PAS_chr1-3_0028_folding_c)
   PAS_chr1-3_0028_peptide → PAS_chr1-3_0028_folding  (cytoplasm)

10995. PAS_chr1-3_0028 Misfolding (PAS_chr1-3_0028_misfold_c)
   PAS_chr1-3_0028_folding → PAS_chr1-3_0028_misfolding  (cytoplasm)

10996. PAS_chr1-3_0028 Misfolding (PAS_chr1-3_0028_degradation_misfolding_c)
   PAS_chr1-3_0028_misfolding → PAS_chr1-3_0028_subunit  (cytoplasm)

10997. r_PAS_chr1-3_0028_subunit_degradation
   371 H2O + 371 ATP + PAS_chr1-3_0028_subunit → 371 H+ + 371 Phosphate + 10 L-Glutamine + 24 L-Glutamate + 371 ADP + 5 L-Methionine + 16 L-Serine + 20 L-Alanine + 18 L-Aspartate + 17 Glycine + 15 L-Asparagine + 8 L-Arginine + 6 L-Tryptophan + 11 L-Phenylalanine + 25 L-Lysine + 8 L-Tyrosine + 17 L-Threonine + 4 L-Cysteine + 18 L-Leucine + 6 L-Histidine + 20 L-Valine + 20 L-Proline + 19 L-Isoleucine  (cytoplasm)

10998. PAS_chr1-3_0029 folding into c (PAS_chr1-3_0029_folding_c)
   PAS_chr1-3_0029_peptide → PAS_chr1-3_0029_folding  (cytoplasm)

10999. PAS_chr1-3_0029 Misfolding (PAS_chr1-3_0029_misfold_c)
   PAS_chr1-3_0029_folding → PAS_chr1-3_0029_misfolding  (cytoplasm)

11000. PAS_chr1-3_0029 Misfolding (PAS_chr1-3_0029_degradation_misfolding_c)
   PAS_chr1-3_0029_misfolding → PAS_chr1-3_0029_subunit  (cytoplasm)

11001. r_PAS_chr1-3_0029_subunit_degradation
   308 H2O + 308 ATP + PAS_chr1-3_0029_subunit → 308 H+ + 308 Phosphate + 11 L-Glutamine + 17 L-Glutamate + 308 ADP + 5 L-Methionine + 15 L-Serine + 17 L-Alanine + 17 L-Aspartate + 22 Glycine + 11 L-Asparagine + 16 L-Arginine + 3 L-Tryptophan + 7 L-Phenylalanine + 12 L-Lysine + 5 L-Tyrosine + 12 L-Threonine + 3 L-Cysteine + 18 L-Leucine + 5 L-Histidine + 20 L-Valine + 6 L-Proline + 16 L-Isoleucine  (cytoplasm)

11002. PAS_chr1-3_0033 folding into c (PAS_chr1-3_0033_folding_c)
   PAS_chr1-3_0033_peptide → PAS_chr1-3_0033_folding  (cytoplasm)

11003. PAS_chr1-3_0033 Misfolding (PAS_chr1-3_0033_misfold_c)
   PAS_chr1-3_0033_folding → PAS_chr1-3_0033_misfolding  (cytoplasm)

11004. PAS_chr1-3_0033 Misfolding (PAS_chr1-3_0033_degradation_misfolding_c)
   PAS_chr1-3_0033_misfolding → PAS_chr1-3_0033_subunit  (cytoplasm)

11005. r_PAS_chr1-3_0033_subunit_degradation
   445 H2O + 445 ATP + PAS_chr1-3_0033_subunit → 445 H+ + 445 Phosphate + 6 L-Glutamine + 24 L-Glutamate + 445 ADP + 11 L-Methionine + 25 L-Serine + 23 L-Alanine + 28 L-Aspartate + 20 Glycine + 13 L-Asparagine + 11 L-Arginine + 5 L-Tryptophan + 19 L-Phenylalanine + 24 L-Lysine + 17 L-Tyrosine + 18 L-Threonine + L-Cysteine + 26 L-Leucine + 13 L-Histidine + 25 L-Valine + 11 L-Proline + 24 L-Isoleucine  (cytoplasm)

11006. PAS_chr1-3_0054 folding into c (PAS_chr1-3_0054_folding_c)
   PAS_chr1-3_0054_peptide → PAS_chr1-3_0054_folding  (cytoplasm)

11007. PAS_chr1-3_0054 Misfolding (PAS_chr1-3_0054_misfold_c)
   PAS_chr1-3_0054_folding → PAS_chr1-3_0054_misfolding  (cytoplasm)

11008. PAS_chr1-3_0054 Misfolding (PAS_chr1-3_0054_degradation_misfolding_c)
   PAS_chr1-3_0054_misfolding → PAS_chr1-3_0054_subunit  (cytoplasm)

11009. r_PAS_chr1-3_0054_subunit_degradation
   1082 H2O + 1082 ATP + PAS_chr1-3_0054_subunit → 1082 H+ + 1082 Phosphate + 30 L-Glutamine + 55 L-Glutamate + 1082 ADP + 20 L-Methionine + 49 L-Serine + 53 L-Alanine + 52 L-Aspartate + 47 Glycine + 41 L-Asparagine + 40 L-Arginine + 19 L-Tryptophan + 34 L-Phenylalanine + 63 L-Lysine + 32 L-Tyrosine + 42 L-Threonine + 9 L-Cysteine + 82 L-Leucine + 19 L-Histidine + 55 L-Valine + 42 L-Proline + 50 L-Isoleucine  (cytoplasm)

11010. PAS_chr1-3_0066_Post_translation_PSTA_sec_RAC_complex
   PAS_chr1-3_0066_peptide → PAS_chr1-3_0066_translocate_1  (cytoplasm)

11011. PAS_chr1-3_0066_Post_translation_PSTA_sec_Ssa1_Ydj1_Snl1_complex
   H2O + ATP + PAS_chr1-3_0066_translocate_1 → H+ + Phosphate + ADP + PAS_chr1-3_0066_translocate_2  (cytoplasm)

11012. PAS_chr1-3_0066_Post_translation_PSTA_sec_SEC61SEC63C_complex
   PAS_chr1-3_0066_translocate_2 → PAS_chr1-3_0066_translocate_3  (cytoplasm)

11013. PAS_chr1-3_0078 folding into c (PAS_chr1-3_0078_folding_c)
   PAS_chr1-3_0078_peptide → PAS_chr1-3_0078_folding  (cytoplasm)

11014. PAS_chr1-3_0078 Misfolding (PAS_chr1-3_0078_misfold_c)
   PAS_chr1-3_0078_folding → PAS_chr1-3_0078_misfolding  (cytoplasm)

11015. PAS_chr1-3_0078 Misfolding (PAS_chr1-3_0078_degradation_misfolding_c)
   PAS_chr1-3_0078_misfolding → PAS_chr1-3_0078_subunit  (cytoplasm)

11016. r_PAS_chr1-3_0078_subunit_degradation
   704 H2O + 704 ATP + PAS_chr1-3_0078_subunit → 704 H+ + 704 Phosphate + 30 L-Glutamine + 36 L-Glutamate + 704 ADP + 5 L-Methionine + 39 L-Serine + 38 L-Alanine + 33 L-Aspartate + 38 Glycine + 18 L-Asparagine + 29 L-Arginine + 4 L-Tryptophan + 15 L-Phenylalanine + 29 L-Lysine + 11 L-Tyrosine + 28 L-Threonine + 9 L-Cysteine + 70 L-Leucine + 8 L-Histidine + 50 L-Valine + 23 L-Proline + 30 L-Isoleucine  (cytoplasm)

11017. PAS_chr1-3_0081_Post_translation_PSTA_sec_RAC_complex
   PAS_chr1-3_0081_peptide → PAS_chr1-3_0081_translocate_1  (cytoplasm)

11018. PAS_chr1-3_0081_Post_translation_PSTA_sec_Ssa1_Ydj1_Snl1_complex
   H2O + ATP + PAS_chr1-3_0081_translocate_1 → H+ + Phosphate + ADP + PAS_chr1-3_0081_translocate_2  (cytoplasm)

11019. PAS_chr1-3_0081_Post_translation_PSTA_sec_SEC61SEC63C_complex
   PAS_chr1-3_0081_translocate_2 → PAS_chr1-3_0081_translocate_3  (cytoplasm)

11020. PAS_chr1-3_0100 folding into c (PAS_chr1-3_0100_folding_c)
   PAS_chr1-3_0100_peptide → PAS_chr1-3_0100_folding  (cytoplasm)

11021. PAS_chr1-3_0100 Misfolding (PAS_chr1-3_0100_misfold_c)
   PAS_chr1-3_0100_folding → PAS_chr1-3_0100_misfolding  (cytoplasm)

11022. PAS_chr1-3_0100 Misfolding (PAS_chr1-3_0100_degradation_misfolding_c)
   PAS_chr1-3_0100_misfolding → PAS_chr1-3_0100_subunit  (cytoplasm)

11023. r_PAS_chr1-3_0100_subunit_degradation
   2388 H2O + 2388 ATP + PAS_chr1-3_0100_subunit → 2388 H+ + 2388 Phosphate + 68 L-Glutamine + 108 L-Glutamate + 2388 ADP + 30 L-Methionine + 170 L-Serine + 105 L-Alanine + 95 L-Aspartate + 74 Glycine + 95 L-Asparagine + 80 L-Arginine + 16 L-Tryptophan + 116 L-Phenylalanine + 110 L-Lysine + 70 L-Tyrosine + 102 L-Threonine + 33 L-Cysteine + 222 L-Leucine + 41 L-Histidine + 106 L-Valine + 74 L-Proline + 123 L-Isoleucine  (cytoplasm)

11024. PAS_chr1-3_0117_Post_translation_PSTA_sec_RAC_complex
   PAS_chr1-3_0117_peptide → PAS_chr1-3_0117_translocate_1  (cytoplasm)

11025. PAS_chr1-3_0117_Post_translation_PSTA_sec_Ssa1_Ydj1_Snl1_complex
   H2O + ATP + PAS_chr1-3_0117_translocate_1 → H+ + Phosphate + ADP + PAS_chr1-3_0117_translocate_2  (cytoplasm)

11026. PAS_chr1-3_0117_Post_translation_PSTA_sec_SEC61SEC63C_complex
   PAS_chr1-3_0117_translocate_2 → PAS_chr1-3_0117_translocate_3  (cytoplasm)

11027. PAS_chr1-3_0122 folding into c (PAS_chr1-3_0122_folding_c)
   PAS_chr1-3_0122_peptide → PAS_chr1-3_0122_folding  (cytoplasm)

11028. PAS_chr1-3_0122 Misfolding (PAS_chr1-3_0122_misfold_c)
   PAS_chr1-3_0122_folding → PAS_chr1-3_0122_misfolding  (cytoplasm)

11029. PAS_chr1-3_0122 Misfolding (PAS_chr1-3_0122_degradation_misfolding_c)
   PAS_chr1-3_0122_misfolding → PAS_chr1-3_0122_subunit  (cytoplasm)

11030. r_PAS_chr1-3_0122_subunit_degradation
   653 H2O + 653 ATP + PAS_chr1-3_0122_subunit → 653 H+ + 653 Phosphate + 20 L-Glutamine + 30 L-Glutamate + 653 ADP + 9 L-Methionine + 36 L-Serine + 24 L-Alanine + 33 L-Aspartate + 32 Glycine + 28 L-Asparagine + 24 L-Arginine + 3 L-Tryptophan + 22 L-Phenylalanine + 35 L-Lysine + 12 L-Tyrosine + 32 L-Threonine + 3 L-Cysteine + 53 L-Leucine + 16 L-Histidine + 43 L-Valine + 17 L-Proline + 32 L-Isoleucine  (cytoplasm)

11031. PAS_chr1-3_0130 folding into c (PAS_chr1-3_0130_folding_c)
   PAS_chr1-3_0130_peptide → PAS_chr1-3_0130_folding  (cytoplasm)

11032. PAS_chr1-3_0130 Misfolding (PAS_chr1-3_0130_misfold_c)
   PAS_chr1-3_0130_folding → PAS_chr1-3_0130_misfolding  (cytoplasm)

11033. PAS_chr1-3_0130 Misfolding (PAS_chr1-3_0130_degradation_misfolding_c)
   PAS_chr1-3_0130_misfolding → PAS_chr1-3_0130_subunit  (cytoplasm)

11034. r_PAS_chr1-3_0130_subunit_degradation
   371 H2O + 371 ATP + PAS_chr1-3_0130_subunit → 371 H+ + 371 Phosphate + 7 L-Glutamine + 19 L-Glutamate + 371 ADP + 8 L-Methionine + 18 L-Serine + 13 L-Alanine + 26 L-Aspartate + 11 Glycine + 14 L-Asparagine + 13 L-Arginine + 2 L-Tryptophan + 11 L-Phenylalanine + 23 L-Lysine + 14 L-Tyrosine + 8 L-Threonine + 5 L-Cysteine + 38 L-Leucine + 10 L-Histidine + 17 L-Valine + 11 L-Proline + 19 L-Isoleucine  (cytoplasm)

11035. PAS_chr1-3_0138_Post_translation_PSTA_sec_RAC_complex
   PAS_chr1-3_0138_peptide → PAS_chr1-3_0138_translocate_1  (cytoplasm)

11036. PAS_chr1-3_0138_Post_translation_PSTA_sec_Ssa1_Ydj1_Snl1_complex
   H2O + ATP + PAS_chr1-3_0138_translocate_1 → H+ + Phosphate + ADP + PAS_chr1-3_0138_translocate_2  (cytoplasm)

11037. PAS_chr1-3_0138_Post_translation_PSTA_sec_SEC61SEC63C_complex
   PAS_chr1-3_0138_translocate_2 → PAS_chr1-3_0138_translocate_3  (cytoplasm)

11038. PAS_chr1-3_0153_Post_translation_PSTA_sec_RAC_complex
   PAS_chr1-3_0153_peptide → PAS_chr1-3_0153_translocate_1  (cytoplasm)

11039. PAS_chr1-3_0153_Post_translation_PSTA_sec_Ssa1_Ydj1_Snl1_complex
   H2O + ATP + PAS_chr1-3_0153_translocate_1 → H+ + Phosphate + ADP + PAS_chr1-3_0153_translocate_2  (cytoplasm)

11040. PAS_chr1-3_0153_Post_translation_PSTA_sec_SEC61SEC63C_complex
   PAS_chr1-3_0153_translocate_2 → PAS_chr1-3_0153_translocate_3  (cytoplasm)

11041. PAS_chr1-3_0156_Post_translation_PSTA_sec_RAC_complex
   PAS_chr1-3_0156_peptide → PAS_chr1-3_0156_translocate_1  (cytoplasm)

11042. PAS_chr1-3_0156_Post_translation_PSTA_sec_Ssa1_Ydj1_Snl1_complex
   H2O + ATP + PAS_chr1-3_0156_translocate_1 → H+ + Phosphate + ADP + PAS_chr1-3_0156_translocate_2  (cytoplasm)

11043. PAS_chr1-3_0156_Post_translation_PSTA_sec_SEC61SEC63C_complex
   PAS_chr1-3_0156_translocate_2 → PAS_chr1-3_0156_translocate_3  (cytoplasm)

11044. PAS_chr1-3_0156_OG_EROG_Pmt2p_Pmt5p_Pmt1p_Pmt6p_Pmt4p_complex ER O-glycosylation (PAS_chr1-3_0156_OG_EROG_sec_Pmt2p_Pmt5p_Pmt1p_Pmt6p_Pmt4p_complex)
   2 Dolichyl phosphate D-mannose + PAS_chr1-3_0156 → 2 Dolichyl phosphate + PAS_chr1-3_0156_OG_M1  (endoplasmic reticulum)

11045. PAS_chr1-3_0187 folding into c (PAS_chr1-3_0187_folding_c)
   PAS_chr1-3_0187_peptide → PAS_chr1-3_0187_folding  (cytoplasm)

11046. PAS_chr1-3_0187 Misfolding (PAS_chr1-3_0187_misfold_c)
   PAS_chr1-3_0187_folding → PAS_chr1-3_0187_misfolding  (cytoplasm)

11047. PAS_chr1-3_0187 Misfolding (PAS_chr1-3_0187_degradation_misfolding_c)
   PAS_chr1-3_0187_misfolding → PAS_chr1-3_0187_subunit  (cytoplasm)

11048. r_PAS_chr1-3_0187_subunit_degradation
   536 H2O + 536 ATP + PAS_chr1-3_0187_subunit → 536 H+ + 536 Phosphate + 6 L-Glutamine + 31 L-Glutamate + 536 ADP + 8 L-Methionine + 38 L-Serine + 34 L-Alanine + 17 L-Aspartate + 28 Glycine + 15 L-Asparagine + 20 L-Arginine + 6 L-Tryptophan + 21 L-Phenylalanine + 20 L-Lysine + 8 L-Tyrosine + 31 L-Threonine + 4 L-Cysteine + 50 L-Leucine + 10 L-Histidine + 23 L-Valine + 20 L-Proline + 24 L-Isoleucine  (cytoplasm)

11049. PAS_chr1-3_0191 folding into c (PAS_chr1-3_0191_folding_c)
   PAS_chr1-3_0191_peptide → PAS_chr1-3_0191_folding  (cytoplasm)

11050. PAS_chr1-3_0191 Misfolding (PAS_chr1-3_0191_misfold_c)
   PAS_chr1-3_0191_folding → PAS_chr1-3_0191_misfolding  (cytoplasm)

11051. PAS_chr1-3_0191 Misfolding (PAS_chr1-3_0191_degradation_misfolding_c)
   PAS_chr1-3_0191_misfolding → PAS_chr1-3_0191_subunit  (cytoplasm)

11052. r_PAS_chr1-3_0191_subunit_degradation
   666 H2O + 666 ATP + PAS_chr1-3_0191_subunit → 666 H+ + 666 Phosphate + 17 L-Glutamine + 41 L-Glutamate + 666 ADP + 11 L-Methionine + 21 L-Serine + 35 L-Alanine + 29 L-Aspartate + 38 Glycine + 22 L-Asparagine + 17 L-Arginine + 6 L-Tryptophan + 27 L-Phenylalanine + 36 L-Lysine + 11 L-Tyrosine + 34 L-Threonine + 4 L-Cysteine + 37 L-Leucine + 13 L-Histidine + 52 L-Valine + 24 L-Proline + 39 L-Isoleucine  (cytoplasm)

11053. PAS_chr1-3_0195 folding into c (PAS_chr1-3_0195_folding_c)
   PAS_chr1-3_0195_peptide → PAS_chr1-3_0195_folding  (cytoplasm)

11054. PAS_chr1-3_0195 Misfolding (PAS_chr1-3_0195_misfold_c)
   PAS_chr1-3_0195_folding → PAS_chr1-3_0195_misfolding  (cytoplasm)

11055. PAS_chr1-3_0195 Misfolding (PAS_chr1-3_0195_degradation_misfolding_c)
   PAS_chr1-3_0195_misfolding → PAS_chr1-3_0195_subunit  (cytoplasm)

11056. r_PAS_chr1-3_0195_subunit_degradation
   435 H2O + 435 ATP + PAS_chr1-3_0195_subunit → 435 H+ + 435 Phosphate + 11 L-Glutamine + 26 L-Glutamate + 435 ADP + 7 L-Methionine + 25 L-Serine + 19 L-Alanine + 23 L-Aspartate + 10 Glycine + 29 L-Asparagine + 12 L-Arginine + 2 L-Tryptophan + 13 L-Phenylalanine + 23 L-Lysine + 5 L-Tyrosine + 18 L-Threonine + L-Cysteine + 36 L-Leucine + 6 L-Histidine + 24 L-Valine + 16 L-Proline + 30 L-Isoleucine  (cytoplasm)

11057. PAS_chr1-3_0211 folding into c (PAS_chr1-3_0211_folding_c)
   PAS_chr1-3_0211_peptide → PAS_chr1-3_0211_folding  (cytoplasm)

11058. PAS_chr1-3_0211 Misfolding (PAS_chr1-3_0211_misfold_c)
   PAS_chr1-3_0211_folding → PAS_chr1-3_0211_misfolding  (cytoplasm)

11059. PAS_chr1-3_0211 Misfolding (PAS_chr1-3_0211_degradation_misfolding_c)
   PAS_chr1-3_0211_misfolding → PAS_chr1-3_0211_subunit  (cytoplasm)

11060. r_PAS_chr1-3_0211_subunit_degradation
   487 H2O + 487 ATP + PAS_chr1-3_0211_subunit → 487 H+ + 487 Phosphate + 9 L-Glutamine + 26 L-Glutamate + 487 ADP + 18 L-Methionine + 28 L-Serine + 28 L-Alanine + 30 L-Aspartate + 31 Glycine + 16 L-Asparagine + 16 L-Arginine + 6 L-Tryptophan + 14 L-Phenylalanine + 26 L-Lysine + 8 L-Tyrosine + 13 L-Threonine + 5 L-Cysteine + 31 L-Leucine + 6 L-Histidine + 25 L-Valine + 13 L-Proline + 27 L-Isoleucine  (cytoplasm)

11061. PAS_chr1-3_0212 signal peptide recognition (PAS_chr1-3_0212_co_translation_TC_sec_SRPC_complex)
   PAS_chr1-3_0212_peptide → PAS_chr1-3_0212_translocate_1  (cytoplasm)

11062. PAS_chr1-3_0212 signal peptide recognition (PAS_chr1-3_0212_co_translation_TC_sec_SRC_complex)
   PAS_chr1-3_0212_translocate_1 → PAS_chr1-3_0212_translocate_2  (cytoplasm)

11063. Biding of PAS_chr1-3_0212-SRPC-SRC to the translocator SEC61C SRCPC and SRC dissociation (PAS_chr1-3_0212_co_translation_TC_sec_SEC61C_complex)
   2 H2O + 2 GTP + PAS_chr1-3_0212_translocate_2 → H+ + 2 Phosphate + 2 GDP + PAS_chr1-3_0212_translocate_3  (cytoplasm)

11064. Biding of PAS_chr1-3_0212-SRPC-SRC to the translocator SEC61C alternative SRCPC and SRC dissociation (PAS_chr1-3_0212_co_translation_TC_sec_SSH1C_complex)
   2 H2O + 2 GTP + PAS_chr1-3_0212_translocate_2 → H+ + 2 Phosphate + 2 GDP + PAS_chr1-3_0212_translocate_3  (cytoplasm)

11065. PAS_chr1-3_0212_OG_EROG_Pmt2p_Pmt5p_Pmt1p_Pmt6p_Pmt4p_complex ER O-glycosylation (PAS_chr1-3_0212_OG_EROG_sec_Pmt2p_Pmt5p_Pmt1p_Pmt6p_Pmt4p_complex)
   Dolichyl phosphate D-mannose + PAS_chr1-3_0212 → Dolichyl phosphate + PAS_chr1-3_0212_OG_M1  (endoplasmic reticulum)

11066. PAS chr1-3 0212 OG M1 ERAD misfold sec Kar2p complex (PAS_chr1-3_0212_misfold_ERAD_sec_Kar2p_complex)
   12 ATP + 12 H2O + PAS_chr1-3_0212_OG_M1 → 12 ADP + 12 Phosphate + 12 H+ + PAS_chr1-3_0212_OG_M1_misf  (endoplasmic reticulum)

11067. PAS chr1-3 0212 OG M1 ERAD2B (PAS_chr1-3_0212_ERAD2B)
   PAS_chr1-3_0212_OG_M1_misf → PAS_chr1-3_0212_OG_M1_misf_G1  (endoplasmic reticulum)

11068. PAS_chr1-3_0212_OG_M1_ER no real function3 (PAS_chr1-3_0212_ERAD3B)
   PAS_chr1-3_0212_OG_M1_misf_G1 → PAS_chr1-3_0212_OG_M1_misf_G2  (endoplasmic reticulum)

11069. PAS_chr1-3_0212_OG_M1_ER no real function4 (PAS_chr1-3_0212_ERAD4B)
   PAS_chr1-3_0212_OG_M1_misf_G2 → PAS_chr1-3_0212_OG_M1_misf_G3  (endoplasmic reticulum)

11070. PAS chr1-3 0212 OG M1 GPImisfoldII (PAS_chr1-3_0212_ERAD5B)
   PAS_chr1-3_0212_OG_M1_misf_G3 → PAS_chr1-3_0212_OG_M1_misf_G4  (endoplasmic reticulum)

11071. PAS chr1-3 0212 OG M1 sec Ubc6p Ubc7p Hrd1p Hrd3p Der1p complex (PAS_chr1-3_0212_ERADM_sec_Ubc6p_Ubc7p_Hrd1p_Hrd3p_Der1p_complex)
   PAS_chr1-3_0212_OG_M1_misf_G4 → PAS_chr1-3_0212_OG_M1_misf_G5  (endoplasmic reticulum)

11072. PAS chr1-3 0212 OG M1 ERADM2 sec Ubc6p Ubc7p Doa10p complex (PAS_chr1-3_0212_ERADM2_sec_Ubc6p_Ubc7p_Doa10p_complex)
   PAS_chr1-3_0212_OG_M1_misf_G4 → PAS_chr1-3_0212_OG_M1_misf_G5  (endoplasmic reticulum)

11073. PAS chr1-3 0212 OG M1 cycle accumulation (PAS_chr1-3_0212_cycle_accumulation)
   PAS_chr1-3_0212_OG_M1_misf → PAS_chr1-3_0212_OG_M1_misf2  (endoplasmic reticulum)

11074. PAS chr1-3 0212 OG M1 cycle accumulation sec acc kar2p complex (PAS_chr1-3_0212_cycle_accumulation_sec_acc_Kar2p_complex)
   120 ATP + 120 H2O + PAS_chr1-3_0212_OG_M1_misf2 → 120 ADP + 120 Phosphate + 120 H+ + PAS_chr1-3_0212_OG_M1_misfolding_acc  (endoplasmic reticulum)

11075. PAS_chr1-3_0212_OG_M1_COPII_TransM_ERGL1B_sec_Sec12p_Sar1p_Sec23p_Sec24p_Bet1p_Bos1p_complex Pre budding complex forming for soluble proteins (PAS_chr1-3_0212_COPII_TransM_ERGL1B_sec_Sec12p_Sar1p_Sec23p_Sec24p_Bet1p_Bos1p_complex)
   H2O + GTP + PAS_chr1-3_0212_OG_M1 → Phosphate + H+ + GDP + PAS_chr1-3_0212_OG_M1_COP_coated  (endoplasmic reticulum)

11076. PAS_chr1-3_0212_OG_M1_COPII_TransM_ERGL1B_sec_Sec12p_Sar1p_Shl23p_Lst1p_Bet1p_Bos1p_complex Pre budding complex forming for soluble proteins (PAS_chr1-3_0212_COPII_TransM_ERGL1B_sec_Sec12p_Sar1p_Shl23p_Lst1p_Bet1p_Bos1p_complex)
   H2O + GTP + PAS_chr1-3_0212_OG_M1 → Phosphate + H+ + GDP + PAS_chr1-3_0212_OG_M1_COP_coated  (endoplasmic reticulum)

11077. PAS_chr1-3_0218_Post_translation_PSTA_sec_RAC_complex
   PAS_chr1-3_0218_peptide → PAS_chr1-3_0218_translocate_1  (cytoplasm)

11078. PAS_chr1-3_0218_Post_translation_PSTA_sec_Ssa1_Ydj1_Snl1_complex
   H2O + ATP + PAS_chr1-3_0218_translocate_1 → H+ + Phosphate + ADP + PAS_chr1-3_0218_translocate_2  (cytoplasm)

11079. PAS_chr1-3_0218_Post_translation_PSTA_sec_SEC61SEC63C_complex
   PAS_chr1-3_0218_translocate_2 → PAS_chr1-3_0218_translocate_3  (cytoplasm)

11080. PAS_chr1-3_0225_Post_translation_PSTA_sec_RAC_complex
   PAS_chr1-3_0225_peptide → PAS_chr1-3_0225_translocate_1  (cytoplasm)

11081. PAS_chr1-3_0225_Post_translation_PSTA_sec_Ssa1_Ydj1_Snl1_complex
   H2O + ATP + PAS_chr1-3_0225_translocate_1 → H+ + Phosphate + ADP + PAS_chr1-3_0225_translocate_2  (cytoplasm)

11082. PAS_chr1-3_0225_Post_translation_PSTA_sec_SEC61SEC63C_complex
   PAS_chr1-3_0225_translocate_2 → PAS_chr1-3_0225_translocate_3  (cytoplasm)

11083. PAS_chr1-3_0225_OG_EROG_Pmt2p_Pmt5p_Pmt1p_Pmt6p_Pmt4p_complex ER O-glycosylation (PAS_chr1-3_0225_OG_EROG_sec_Pmt2p_Pmt5p_Pmt1p_Pmt6p_Pmt4p_complex)
   Dolichyl phosphate D-mannose + PAS_chr1-3_0225 → Dolichyl phosphate + PAS_chr1-3_0225_OG_M1  (endoplasmic reticulum)

11084. PAS_chr1-3_0226 signal peptide recognition (PAS_chr1-3_0226_co_translation_TC_sec_SRPC_complex)
   PAS_chr1-3_0226_peptide → PAS_chr1-3_0226_translocate_1  (cytoplasm)

11085. PAS_chr1-3_0226 signal peptide recognition (PAS_chr1-3_0226_co_translation_TC_sec_SRC_complex)
   PAS_chr1-3_0226_translocate_1 → PAS_chr1-3_0226_translocate_2  (cytoplasm)

11086. Biding of PAS_chr1-3_0226-SRPC-SRC to the translocator SEC61C SRCPC and SRC dissociation (PAS_chr1-3_0226_co_translation_TC_sec_SEC61C_complex)
   2 H2O + 2 GTP + PAS_chr1-3_0226_translocate_2 → H+ + 2 Phosphate + 2 GDP + PAS_chr1-3_0226_translocate_3  (cytoplasm)

11087. Biding of PAS_chr1-3_0226-SRPC-SRC to the translocator SEC61C alternative SRCPC and SRC dissociation (PAS_chr1-3_0226_co_translation_TC_sec_SSH1C_complex)
   2 H2O + 2 GTP + PAS_chr1-3_0226_translocate_2 → H+ + 2 Phosphate + 2 GDP + PAS_chr1-3_0226_translocate_3  (cytoplasm)

11088. PAS_chr1-3_0235_Post_translation_PSTA_sec_RAC_complex
   PAS_chr1-3_0235_peptide → PAS_chr1-3_0235_translocate_1  (cytoplasm)

11089. PAS_chr1-3_0235_Post_translation_PSTA_sec_Ssa1_Ydj1_Snl1_complex
   H2O + ATP + PAS_chr1-3_0235_translocate_1 → H+ + Phosphate + ADP + PAS_chr1-3_0235_translocate_2  (cytoplasm)

11090. PAS_chr1-3_0235_Post_translation_PSTA_sec_SEC61SEC63C_complex
   PAS_chr1-3_0235_translocate_2 → PAS_chr1-3_0235_translocate_3  (cytoplasm)

11091. PAS_chr1-3_0239 folding into c (PAS_chr1-3_0239_folding_c)
   PAS_chr1-3_0239_peptide → PAS_chr1-3_0239_folding  (cytoplasm)

11092. PAS_chr1-3_0239 Misfolding (PAS_chr1-3_0239_misfold_c)
   PAS_chr1-3_0239_folding → PAS_chr1-3_0239_misfolding  (cytoplasm)

11093. PAS_chr1-3_0239 Misfolding (PAS_chr1-3_0239_degradation_misfolding_c)
   PAS_chr1-3_0239_misfolding → PAS_chr1-3_0239_subunit  (cytoplasm)

11094. r_PAS_chr1-3_0239_subunit_degradation
   711 H2O + 711 ATP + PAS_chr1-3_0239_subunit → 711 H+ + 711 Phosphate + 14 L-Glutamine + 46 L-Glutamate + 711 ADP + 15 L-Methionine + 32 L-Serine + 22 L-Alanine + 29 L-Aspartate + 39 Glycine + 22 L-Asparagine + 30 L-Arginine + 6 L-Tryptophan + 17 L-Phenylalanine + 44 L-Lysine + 27 L-Tyrosine + 32 L-Threonine + 11 L-Cysteine + 44 L-Leucine + 20 L-Histidine + 35 L-Valine + 24 L-Proline + 39 L-Isoleucine  (cytoplasm)

11095. PAS_chr1-3_0240 folding into c (PAS_chr1-3_0240_folding_c)
   PAS_chr1-3_0240_peptide → PAS_chr1-3_0240_folding  (cytoplasm)

11096. PAS_chr1-3_0240 Misfolding (PAS_chr1-3_0240_misfold_c)
   PAS_chr1-3_0240_folding → PAS_chr1-3_0240_misfolding  (cytoplasm)

11097. PAS_chr1-3_0240 Misfolding (PAS_chr1-3_0240_degradation_misfolding_c)
   PAS_chr1-3_0240_misfolding → PAS_chr1-3_0240_subunit  (cytoplasm)

11098. r_PAS_chr1-3_0240_subunit_degradation
   343 H2O + 343 ATP + PAS_chr1-3_0240_subunit → 343 H+ + 343 Phosphate + 14 L-Glutamine + 15 L-Glutamate + 343 ADP + 7 L-Methionine + 20 L-Serine + 7 L-Alanine + 21 L-Aspartate + 9 Glycine + 17 L-Asparagine + 11 L-Arginine + 3 L-Tryptophan + 8 L-Phenylalanine + 19 L-Lysine + 19 L-Tyrosine + 11 L-Threonine + 5 L-Cysteine + 34 L-Leucine + 7 L-Histidine + 9 L-Valine + 10 L-Proline + 19 L-Isoleucine  (cytoplasm)

11099. PAS_chr1-3_0248_Post_translation_PSTA_sec_RAC_complex
   PAS_chr1-3_0248_peptide → PAS_chr1-3_0248_translocate_1  (cytoplasm)

11100. PAS_chr1-3_0248_Post_translation_PSTA_sec_Ssa1_Ydj1_Snl1_complex
   H2O + ATP + PAS_chr1-3_0248_translocate_1 → H+ + Phosphate + ADP + PAS_chr1-3_0248_translocate_2  (cytoplasm)

11101. PAS_chr1-3_0248_Post_translation_PSTA_sec_SEC61SEC63C_complex
   PAS_chr1-3_0248_translocate_2 → PAS_chr1-3_0248_translocate_3  (cytoplasm)

11102. PAS_chr1-3_0251_Post_translation_PSTA_sec_RAC_complex
   PAS_chr1-3_0251_peptide → PAS_chr1-3_0251_translocate_1  (cytoplasm)

11103. PAS_chr1-3_0251_Post_translation_PSTA_sec_Ssa1_Ydj1_Snl1_complex
   H2O + ATP + PAS_chr1-3_0251_translocate_1 → H+ + Phosphate + ADP + PAS_chr1-3_0251_translocate_2  (cytoplasm)

11104. PAS_chr1-3_0251_Post_translation_PSTA_sec_SEC61SEC63C_complex
   PAS_chr1-3_0251_translocate_2 → PAS_chr1-3_0251_translocate_3  (cytoplasm)

11105. PAS_chr1-3_0273_Post_translation_PSTA_sec_RAC_complex
   PAS_chr1-3_0273_peptide → PAS_chr1-3_0273_translocate_1  (cytoplasm)

11106. PAS_chr1-3_0273_Post_translation_PSTA_sec_Ssa1_Ydj1_Snl1_complex
   H2O + ATP + PAS_chr1-3_0273_translocate_1 → H+ + Phosphate + ADP + PAS_chr1-3_0273_translocate_2  (cytoplasm)

11107. PAS_chr1-3_0273_Post_translation_PSTA_sec_SEC61SEC63C_complex
   PAS_chr1-3_0273_translocate_2 → PAS_chr1-3_0273_translocate_3  (cytoplasm)

11108. PAS_chr1-4_0003 folding into c (PAS_chr1-4_0003_folding_c)
   PAS_chr1-4_0003_peptide → PAS_chr1-4_0003_folding  (cytoplasm)

11109. PAS_chr1-4_0003 Misfolding (PAS_chr1-4_0003_misfold_c)
   PAS_chr1-4_0003_folding → PAS_chr1-4_0003_misfolding  (cytoplasm)

11110. PAS_chr1-4_0003 Misfolding (PAS_chr1-4_0003_degradation_misfolding_c)
   PAS_chr1-4_0003_misfolding → PAS_chr1-4_0003_subunit  (cytoplasm)

11111. r_PAS_chr1-4_0003_subunit_degradation
   496 H2O + 496 ATP + PAS_chr1-4_0003_subunit → 496 H+ + 496 Phosphate + 15 L-Glutamine + 21 L-Glutamate + 496 ADP + 11 L-Methionine + 41 L-Serine + 27 L-Alanine + 22 L-Aspartate + 21 Glycine + 22 L-Asparagine + 13 L-Arginine + 5 L-Tryptophan + 13 L-Phenylalanine + 21 L-Lysine + 11 L-Tyrosine + 26 L-Threonine + 5 L-Cysteine + 38 L-Leucine + 5 L-Histidine + 29 L-Valine + 17 L-Proline + 20 L-Isoleucine  (cytoplasm)

11112. PAS_chr1-4_0009 folding into c (PAS_chr1-4_0009_folding_c)
   PAS_chr1-4_0009_peptide → PAS_chr1-4_0009_folding  (cytoplasm)

11113. PAS_chr1-4_0009 Misfolding (PAS_chr1-4_0009_misfold_c)
   PAS_chr1-4_0009_folding → PAS_chr1-4_0009_misfolding  (cytoplasm)

11114. PAS_chr1-4_0009 Misfolding (PAS_chr1-4_0009_degradation_misfolding_c)
   PAS_chr1-4_0009_misfolding → PAS_chr1-4_0009_subunit  (cytoplasm)

11115. r_PAS_chr1-4_0009_subunit_degradation
   540 H2O + 540 ATP + PAS_chr1-4_0009_subunit → 540 H+ + 540 Phosphate + 16 L-Glutamine + 27 L-Glutamate + 540 ADP + 5 L-Methionine + 26 L-Serine + 30 L-Alanine + 17 L-Aspartate + 26 Glycine + 20 L-Asparagine + 21 L-Arginine + 4 L-Tryptophan + 21 L-Phenylalanine + 24 L-Lysine + 9 L-Tyrosine + 31 L-Threonine + 7 L-Cysteine + 45 L-Leucine + 5 L-Histidine + 35 L-Valine + 17 L-Proline + 31 L-Isoleucine  (cytoplasm)

11116. PAS_chr1-4_0015 folding into c (PAS_chr1-4_0015_folding_c)
   PAS_chr1-4_0015_peptide → PAS_chr1-4_0015_folding  (cytoplasm)

11117. PAS_chr1-4_0015 Misfolding (PAS_chr1-4_0015_misfold_c)
   PAS_chr1-4_0015_folding → PAS_chr1-4_0015_misfolding  (cytoplasm)

11118. PAS_chr1-4_0015 Misfolding (PAS_chr1-4_0015_degradation_misfolding_c)
   PAS_chr1-4_0015_misfolding → PAS_chr1-4_0015_subunit  (cytoplasm)

11119. r_PAS_chr1-4_0015_subunit_degradation
   1349 H2O + 1349 ATP + PAS_chr1-4_0015_subunit → 1349 H+ + 1349 Phosphate + 44 L-Glutamine + 82 L-Glutamate + 1349 ADP + 25 L-Methionine + 91 L-Serine + 60 L-Alanine + 57 L-Aspartate + 64 Glycine + 46 L-Asparagine + 54 L-Arginine + 9 L-Tryptophan + 42 L-Phenylalanine + 67 L-Lysine + 17 L-Tyrosine + 51 L-Threonine + 13 L-Cysteine + 104 L-Leucine + 19 L-Histidine + 83 L-Valine + 39 L-Proline + 72 L-Isoleucine  (cytoplasm)

11120. PAS_chr1-4_0017_Post_translation_PSTA_sec_RAC_complex
   PAS_chr1-4_0017_peptide → PAS_chr1-4_0017_translocate_1  (cytoplasm)

11121. PAS_chr1-4_0017_Post_translation_PSTA_sec_Ssa1_Ydj1_Snl1_complex
   H2O + ATP + PAS_chr1-4_0017_translocate_1 → H+ + Phosphate + ADP + PAS_chr1-4_0017_translocate_2  (cytoplasm)

11122. PAS_chr1-4_0017_Post_translation_PSTA_sec_SEC61SEC63C_complex
   PAS_chr1-4_0017_translocate_2 → PAS_chr1-4_0017_translocate_3  (cytoplasm)